A KEGG organism pathway
Organism: Lactobacillus johnsonii FI9785 (Prokaryotes > Bacteria > Bacilli > Lactobacillus)
The steps and any description are KEGG's general ones. This genome's genes are matched to them by orthology.

[Reaction sequence 1]
Step 1: Tetrahydrofolate <=> 5,10-Methylenetetrahydrofolate. 5,10-Methylenetetrahydrofolate + Glycine + H2O <=> Tetrahydrofolate + L-Serine (R00945, EC 2.1.2.1). Catalysed by glycine hydroxymethyltransferase: glyA (FI9785_326).
Step 2: 5,10-Methylenetetrahydrofolate <=> 5,10-Methenyltetrahydrofolate. 5,10-Methylenetetrahydrofolate + NADP+ <=> 5,10-Methenyltetrahydrofolate + NADPH (R01220, EC 1.5.1.5). Catalysed by methylenetetrahydrofolate dehydrogenase (NADP+) / methenyltetrahydrofolate cyclohydrolase: folD (FI9785_713), folD (FI9785_964).
Step 3: 5,10-Methenyltetrahydrofolate <=> 10-Formyltetrahydrofolate. 5,10-Methenyltetrahydrofolate + H2O <=> 10-Formyltetrahydrofolate + H+ (R01655, EC 3.5.4.9). Catalysed by methylenetetrahydrofolate dehydrogenase (NADP+) / methenyltetrahydrofolate cyclohydrolase: folD.
Step 4: 10-Formyltetrahydrofolate <=> Tetrahydrofolate. Tetrahydrofolate + Formate + ATP <=> ADP + Orthophosphate + 10-Formyltetrahydrofolate (R00943, EC 6.3.4.3). Catalysed by formate--tetrahydrofolate ligase: fhs (FI9785_994).

[Further reactions]
L-Methionine => S-Adenosyl-L-methionine. Orthophosphate + Diphosphate + S-Adenosyl-L-methionine <=> ATP + L-Methionine + H2O (R00177, EC 2.5.1.6). Catalysed by S-adenosylmethionine synthetase: metK (FI9785_519).
5,10-Methylenetetrahydrofolate <=> Dihydrofolate. dUMP + 5,10-Methylenetetrahydrofolate <=> Dihydrofolate + dTMP (R02101, EC 2.1.1.45). Catalysed by thymidylate synthase: thyA (FI9785_796).
Dihydrofolate <=> Tetrahydrofolate. Tetrahydrofolate + NAD+ <=> Dihydrofolate + NADH + H+ (R00936, EC 1.5.1.3). Catalysed by dihydrofolate reductase: dfrA (FI9785_797).
Dihydrofolate <=> Tetrahydrofolate. Tetrahydrofolate + NADP+ <=> Dihydrofolate + NADPH + H+ (R00939, EC 1.5.1.3). Catalysed by dihydrofolate reductase: dfrA.
Folinic acid => 5,10-Methenyltetrahydrofolate. ATP + Folinic acid + H+ <=> ADP + Orthophosphate + 5,10-Methenyltetrahydrofolate (R02301, EC 6.3.3.2). Catalysed by 5-formyltetrahydrofolate cyclo-ligase: FI9785_1411, FI9785_1412.
Folate => Tetrahydrofolate. Tetrahydrofolate + 2 NAD+ <=> Folate + 2 NADH + 2 H+ (R00937, EC 1.5.1.3). Catalysed by dihydrofolate reductase: dfrA.
Folate => Tetrahydrofolate. Tetrahydrofolate + 2 NADP+ <=> Folate + 2 NADPH + 2 H+ (R00940, EC 1.5.1.3). Catalysed by dihydrofolate reductase: dfrA.
Folate <=> Dihydrofolate. Dihydrofolate + NAD+ <=> Folate + NADH + H+ (R02235, EC 1.5.1.3). Catalysed by dihydrofolate reductase: dfrA.
Folate <=> Dihydrofolate. Dihydrofolate + NADP+ <=> Folate + NADPH + H+ (R02236, EC 1.5.1.3). Catalysed by dihydrofolate reductase: dfrA.

Name of this pathway: One carbon pool by folate - Lactobacillus johnsonii FI9785
KEGG pathway ljf00670
Class: Metabolism > Metabolism of cofactors and vitamins

[Modules complete in this genome]
C1-unit interconversion, prokaryotes (M00140)
